# De Novo Triacylglycerol Biosynthesis TG(18:0/20:3(5Z,8Z,11Z)/18:1(9Z)) (SMP0152343)

Organism: Bos taurus
Category: Metabolite Pathway / Metabolic
Propagated by homology from SMP0018515

## Description
A triglyceride (TG, triacylglycerol, TAG, or triacylglyceride) is an ester derived from glycerol and three fatty acids. Triglycerides are the main constituents of body fat in humans and other animals, as well as vegetable fat. They are also present in the blood to enable the bidirectional transference of adipose fat and blood glucose from the liver, and are a major component of human skin oils. (Wikipedia) De novo biosynthesis of triglycerides is also known as the phosphatidic acid pathway, and it is mainly associated with the liver and adipose tissue. All membrane-localized enzymes are coloured dark green in the image. First, dihydroxyacetone phosphate (or glycerone phosphate) from glycolysis is used by the cytosolic enzyme glycerol-3-phosphate dehydrogenase [NAD(+)] to synthesize sn-glycerol 3-phosphate. Second, the mitochondrial outer membrane enzyme glycerol-3-phosphate acyltransferase esterifies an acyl-group to the sn-1 position of sn-glycerol 3-phosphate to form 1-acyl-sn-glycerol 3-phosphate (lysophosphatidic acid or LPA). The next three steps are localized to the endoplasmic reticulum membrane. The enzyme 1-acyl-sn-glycerol-3-phosphate acyltransferase converts LPA into phosphatidic acid (1,2-diacyl-sn-glycerol 3-phosphate) by esterifying an acyl-group to the sn-2 position of the glycerol backbone. Next, magnesium-dependent phosphatidate phosphatase catalyzes the conversion of phosphatidic acid into diacylglycerol. Last, the enzyme diacylglycerol O-acyltransferase synthesizes triacylglycerol from diacylglycerol and a fatty acyl-CoA.

## Proteins
Glycerol-3-phosphate dehydrogenase [NAD(+)], cytoplasmic (GPD1, Q5EA88)

## Metabolites
Coenzyme A; DG(18:0/20:3(5Z,8Z,11Z)/0:0); Dihydroxyacetone phosphate; Glycerol 3-phosphate; Hydrogen Ion; LysoPA(18:0/0:0); Meadoyl-CoA; NAD; NADH; Oleoyl-CoA; PA(18:0/20:3(5Z,8Z,11Z)); Phosphate; Stearoyl-CoA; TG(18:0/20:3(5Z,8Z,11Z)/18:1(9Z)); Water

## Reactions among these elements
1. Dihydroxyacetone phosphate + NADH => Glycerol 3-phosphate + NAD; enzyme: Glycerol-3-phosphate dehydrogenase [NAD(+)], cytoplasmic (GPD1)
2. Stearoyl-CoA + Glycerol 3-phosphate => Coenzyme A + LysoPA(18:0/0:0); enzyme: Glycerol-3-phosphate acyltransferase (GNPAT), glycerol-3-phosphate acyltransferase
3. LysoPA(18:0/0:0) + Meadoyl-CoA => Coenzyme A + PA(18:0/20:3(5Z,8Z,11Z)); enzyme: 1-Acyl-sn-glycerol-3-phosphate acyltransferase (AGPAT1)
4. PA(18:0/20:3(5Z,8Z,11Z)) + Water => DG(18:0/20:3(5Z,8Z,11Z)/0:0) + Phosphate; enzyme: Phosphatidate phosphatase
5. DG(18:0/20:3(5Z,8Z,11Z)/0:0) + Oleoyl-CoA => TG(18:0/20:3(5Z,8Z,11Z)/18:1(9Z)) + Coenzyme A; enzyme: Diacylglycerol O-acyltransferase

## References
PMID 16305752, PMID 16276094, PMID 11860120, PMID 19393038, PMID 11827942, PMID 12077321